model (cdalldorf/coralme): Membrane Lipid Metabolism
Organism: an organism or community that the file does not name
40 reactions and 32 genes.
The model file names no subsystems; reactions are grouped by the subsystem or pathway that their identifiers have in BiGG, VMH, KEGG or MetaCyc, so a group may be only a fragment of its pathway.

reaction | equation | compartment | EC | gene rule | PMID
ACOAD2f: Acyl-CoA dehydrogenase (hexanoyl-CoA) | FAD + Hexanoyl-CoA (n-C6:0CoA) ⇌ FADH2 + Trans-Hex-2-enoyl-CoA | cytosol | 1.3.99.3, 1.3.8.1, 1.3.99.- | G_PA14_31540 [I9X27_12765] or G_PA14_27730 [I9X27_11005] or G_PA14_68510 [I9X27_27800] or G_PA14_66350 [I9X27_26940] | -
ECOAH2: 3-hydroxyacyl-CoA dehydratase (3-hydroxyhexanoyl-CoA) | (S)-3-Hydroxyhexanoyl-CoA ⇌ H2O + Trans-Hex-2-enoyl-CoA | cytosol | 4.2.1.17, 4.2.1.74, 1.1.1.35, 5.1.2.3, 5.3.3.8 | G_PA14_25080 [I9X27_09940] or G_PA14_68530 [I9X27_27805] or G_PA14_54640 [I9X27_22630] or G_PA14_42080 [I9X27_17055] or G_PA14_41950 [I9X27_17000] or G_PA14_56250 [I9X27_23320] | -
ACOAD3f: Acyl-CoA dehydrogenase (octanoyl-CoA) | FAD + Octanoyl-CoA (n-C8:0CoA) ⇌ FADH2 + Trans-Oct-2-enoyl-CoA | cytosol | 1.3.3.6, 1.3.8.7, 1.3.8.8, 1.3.99.-, 1.3.99.3 | G_PA14_27730 [I9X27_11005] or G_PA14_68510 [I9X27_27800] | -
ECOAH3: 3-hydroxyacyl-CoA dehydratase (3-hydroxyoctanoyl-CoA) | (S)-3-Hydroxyoctanoyl-CoA ⇌ H2O + Trans-Oct-2-enoyl-CoA | cytosol | 4.2.1.17, 4.2.1.74, 1.1.1.35, 5.1.2.3, 5.3.3.8 | G_PA14_25080 [I9X27_09940] or G_PA14_68530 [I9X27_27805] or G_PA14_54640 [I9X27_22630] or G_PA14_42080 [I9X27_17055] or G_PA14_41950 [I9X27_17000] or G_PA14_56250 [I9X27_23320] | -
ACOAD5f: Acyl-CoA dehydrogenase (dodecanoyl-CoA) | Dodecanoyl-CoA (n-C12:0CoA) + FAD → Trans-Dodec-2-enoyl-CoA + FADH2 | cytosol | 1.3.3.6, 1.3.8.7, 1.3.8.8, 1.3.99.-, 1.3.99.3 | G_PA14_27730 [I9X27_11005] or G_PA14_68510 [I9X27_27800] or G_PA14_31580 [I9X27_12775] | -
ECOAH5: 3-hydroxyacyl-CoA dehydratase (3-hydroxydodecanoyl-CoA) | (S)-3-Hydroxydodecanoyl-CoA ⇌ Trans-Dodec-2-enoyl-CoA + H2O | cytosol | 4.2.1.17, 4.2.1.74, 1.1.1.35, 5.1.2.3, 5.3.3.8 | G_PA14_25080 [I9X27_09940] or G_PA14_68530 [I9X27_27805] or G_PA14_54640 [I9X27_22630] or G_PA14_42080 [I9X27_17055] or G_PA14_41950 [I9X27_17000] or G_PA14_56250 [I9X27_23320] | -
ACOAD6f: Acyl-CoA dehydrogenase (tetradecanoyl-CoA) | FAD + Tetradecanoyl-CoA (n-C14:0CoA) ⇌ FADH2 + Trans-Tetradec-2-enoyl-CoA | cytosol | 1.3.3.6, 1.3.8.7, 1.3.8.8, 1.3.8.9, 1.3.99.-, 1.3.99.3 | G_PA14_27730 [I9X27_11005] or G_PA14_68510 [I9X27_27800] or G_PA14_31580 [I9X27_12775] | -
CTECOAI6: 3-cis-2-trans-enoyl-CoA isomerase | Tetradecenoyl-CoA (n-C14:1CoA) ⇌ Trans-Tetradec-2-enoyl-CoA | cytosol | 5.3.3.8, 1.1.1.35, 4.2.1.17, 5.1.2.3 | G_PA14_25080 [I9X27_09940] | -
ECOAH6: 3-hydroxyacyl-CoA dehydratase (3-hydroxytetradecanoyl-CoA) | (S)-3-Hydroxytetradecanoyl-CoA ⇌ H2O + Trans-Tetradec-2-enoyl-CoA | cytosol | 4.2.1.17, 4.2.1.74, 1.1.1.35, 5.1.2.3, 5.3.3.8 | G_PA14_25080 [I9X27_09940] or G_PA14_68530 [I9X27_27805] or G_PA14_54640 [I9X27_22630] or G_PA14_42080 [I9X27_17055] or G_PA14_41950 [I9X27_17000] or G_PA14_56250 [I9X27_23320] | -
ACOAD8f: Acyl-CoA dehydrogenase (octadecanoyl-CoA) | FAD + Stearoyl-CoA (n-C18:0CoA) ⇌ FADH2 + Trans-Octadec-2-enoyl-CoA | cytosol | 1.3.99.- | G_PA14_27730 [I9X27_11005] or G_PA14_06600 [I9X27_02570] | -
CTECOAI8: 3-cis-2-trans-enoyl-CoA isomerase | Octadecenoyl-CoA (n-C18:1CoA) ⇌ Trans-Octadec-2-enoyl-CoA | cytosol | 5.3.3.8, 1.1.1.35, 4.2.1.17, 5.1.2.3 | G_PA14_25080 [I9X27_09940] | -
ECOAH8: 3-hydroxyacyl-CoA dehydratase (3-hydroxyoctadecanoyl-CoA) | (S)-3-Hydroxyoctadecanoyl-CoA ⇌ H2O + Trans-Octadec-2-enoyl-CoA | cytosol | 4.2.1.134, 4.2.1.17, 1.1.1.35, 5.1.2.3, 5.3.3.8 | G_PA14_25080 [I9X27_09940] or G_PA14_68530 [I9X27_27805] or G_PA14_54640 [I9X27_22630] or G_PA14_42080 [I9X27_17055] or G_PA14_41950 [I9X27_17000] or G_PA14_56250 [I9X27_23320] | -
CTECOAI7: 3-cis-2-trans-enoyl-CoA isomerase | Hexadecenoyl-CoA (n-C16:1CoA) ⇌ Trans-Hexadec-2-enoyl-CoA | cytosol | 5.3.3.8, 1.1.1.35, 4.2.1.17, 5.1.2.3 | G_PA14_25080 [I9X27_09940] | -
ACOAD7f: Acyl-CoA dehydrogenase (hexadecanoyl-CoA) | FAD + Palmitoyl-CoA (n-C16:0CoA) ⇌ FADH2 + Trans-Hexadec-2-enoyl-CoA | cytosol | 1.3.3.6, 1.3.8.7, 1.3.8.8, 1.3.8.9, 1.3.99.-, 1.3.99.3 | G_PA14_27730 [I9X27_11005] or G_PA14_06600 [I9X27_02570] | -
ECOAH7: 3-hydroxyacyl-CoA dehydratase (3-hydroxyhexadecanoyl-CoA) | (S)-3-Hydroxyhexadecanoyl-CoA ⇌ H2O + Trans-Hexadec-2-enoyl-CoA | cytosol | 4.2.1.17, 4.2.1.74, 1.1.1.35, 5.1.2.3, 5.3.3.8 | G_PA14_25080 [I9X27_09940] or G_PA14_68530 [I9X27_27805] or G_PA14_54640 [I9X27_22630] or G_PA14_42080 [I9X27_17055] or G_PA14_41950 [I9X27_17000] or G_PA14_56250 [I9X27_23320] | -
ECOAH1: 3-hydroxyacyl-CoA dehydratase (3-hydroxybutanoyl-CoA) | (S)-3-Hydroxybutanoyl-CoA ⇌ Crotonoyl-CoA + H2O | cytosol | 4.2.1.150, 4.2.1.17, 4.2.1.55, 1.1.1.35, 5.1.2.3, 5.3.3.8 | G_PA14_25080 [I9X27_09940] or G_PA14_68530 [I9X27_27805] or G_PA14_54640 [I9X27_22630] or G_PA14_42080 [I9X27_17055] or G_PA14_41950 [I9X27_17000] or G_PA14_56250 [I9X27_23320] | -
ACOAD1f: Acyl-CoA dehydrogenase (butanoyl-CoA) | Butanoyl-CoA + FAD ⇌ Crotonoyl-CoA + FADH2 | cytosol | 1.3.3.6, 1.3.8.1, 1.3.8.7, 1.3.99.-, 1.3.99.3 | G_PA14_27730 [I9X27_11005] or G_PA14_31540 [I9X27_12765] or G_PA14_66350 [I9X27_26940] | -
ECOAH4: 3-hydroxyacyl-CoA dehydratase (3-hydroxydecanoyl-CoA) | (S)-3-Hydroxydecanoyl-CoA ⇌ Trans-Dec-2-enoyl-CoA + H2O | cytosol | 4.2.1.17, 4.2.1.74, 1.1.1.35, 5.1.2.3, 5.3.3.8 | G_PA14_25080 [I9X27_09940] or G_PA14_68530 [I9X27_27805] or G_PA14_54640 [I9X27_22630] or G_PA14_42080 [I9X27_17055] or G_PA14_41950 [I9X27_17000] or G_PA14_56250 [I9X27_23320] | -
ACOAD4f: Acyl-CoA dehydrogenase (decanoyl-CoA) | Decanoyl-CoA (n-C10:0CoA) + FAD ⇌ Trans-Dec-2-enoyl-CoA + FADH2 | cytosol | 1.3.99.3, 1.3.8.7, 1.3.99.- | G_PA14_27730 [I9X27_11005] or G_PA14_68510 [I9X27_27800] or G_PA14_31580 [I9X27_12775] | -
HACD8i: 3-hydroxyacyl-CoA dehydrogenase (3-oxooctadecanoyl-CoA) | (S)-3-Hydroxyoctadecanoyl-CoA + NAD+ → 3-Oxooctadecanoyl-CoA + H+ + NADH | cytosol | 1.1.1.35, 4.2.1.17, 5.1.2.3, 5.3.3.8 | G_PA14_25080 [I9X27_09940] or G_PA14_68530 [I9X27_27805] or G_PA14_42080 [I9X27_17055] | -
ACACT8r: Acetyl-CoA acyltransferase (hexadecanoyl-CoA), (r) | 3-Oxooctadecanoyl-CoA + CoA ⇌ Acetyl-CoA + Palmitoyl-CoA (n-C16:0CoA) | cytosol | 2.3.1.16 | G_PA14_25090 [I9X27_09945] or G_PA14_26010 [I9X27_10320] | -
ACACT1r: Acetyl-CoA C-acetyltransferase | 2 Acetyl-CoA ⇌ Acetoacetyl-CoA + CoA | cytosol | 2.3.1.9, 2.3.1.16 | G_PA14_63250 [I9X27_25740] or G_PA14_19430 [I9X27_07670] or G_PA14_38630 [I9X27_15695] or G_PA14_26010 [I9X27_10320] or G_PA14_42090 [I9X27_17060] or G_PA14_17880 [I9X27_06985] or G_PA14_31530 [I9X27_12760] | -
ACACT2r: Acetyl-CoA C-acyltransferase (butanoyl-CoA) (r) | Acetyl-CoA + Butanoyl-CoA ⇌ 3-Oxohexanoyl-CoA + CoA | cytosol | 2.3.1.16, 2.3.1.9 | G_PA14_63250 [I9X27_25740] or G_PA14_19430 [I9X27_07670] or G_PA14_25090 [I9X27_09945] or G_PA14_42090 [I9X27_17060] or G_PA14_26010 [I9X27_10320] or G_PA14_17880 [I9X27_06985] or G_PA14_31530 [I9X27_12760] | -
ACACT3r: Acetyl-CoA C-acyltransferase (hexanoyl-CoA) (r) | Acetyl-CoA + Hexanoyl-CoA (n-C6:0CoA) ⇌ 3-Oxooctanoyl-CoA + CoA | cytosol | 2.3.1.9, 2.3.1.16 | G_PA14_25090 [I9X27_09945] or G_PA14_26010 [I9X27_10320] | -
ACACT4r: Acetyl-CoA C-acyltransferase (octanoyl-CoA) (r) | Acetyl-CoA + Octanoyl-CoA (n-C8:0CoA) ⇌ 3-Oxodecanoyl-CoA + CoA | cytosol | 2.3.1.16, 2.3.1.9 | G_PA14_25090 [I9X27_09945] or G_PA14_26010 [I9X27_10320] | -
ACACT7r: Acetyl-CoA C-acyltransferase (tetradecanoyl-CoA) (r) | Acetyl-CoA + Tetradecanoyl-CoA (n-C14:0CoA) ⇌ 3-Oxohexadecanoyl-CoA + CoA | cytosol | 2.3.1.155, 2.3.1.16, 2.3.1.9 | G_PA14_25090 [I9X27_09945] or G_PA14_26010 [I9X27_10320] | -
ACCOAC: Acetyl-CoA carboxylase | Acetyl-CoA + ATP + Bicarbonate → ADP + H+ + Malonyl-CoA + Phosphate | cytosol | 6.4.1.2, 6.3.4.14 | G_PA14_17270 [I9X27_06735] and G_PA14_64100 [I9X27_26055] and G_PA14_64110 [I9X27_26060] and G_PA14_23860 [I9X27_09430] | -
MCOATA: Malonyl-CoA-ACP transacylase | Acyl carrier protein + Malonyl-CoA ⇌ CoA + Malonyl-[acyl-carrier protein] | cytosol | 2.3.1.-, 2.3.1.0, 2.3.1.39, 2.3.1.85, 2.3.1.86 | (G_PA14_02620 [I9X27_01090] and G_PA14_25670 [I9X27_10185]) or (G_PA14_25670 [I9X27_10185] and G_PA14_25650 [I9X27_10175]) | -
KAS14: Beta-ketoacyl-ACP synthase | Acetyl-ACP + H+ + Malonyl-[acyl-carrier protein] → Acyl carrier protein + Acetoacetyl-ACP + CO2 | cytosol | 2.3.1.-, 2.3.1.179, 2.3.1.180, 2.3.1.41, 2.3.1.85, 2.3.1.86 | G_PA14_25690 [I9X27_10190] or G_PA14_43690 [I9X27_17710] | -
ACOATA: Acetyl-CoA ACP transacylase | Acyl carrier protein + Acetyl-CoA ⇌ Acetyl-ACP + CoA | cytosol | 2.3.1.-, 2.3.1.179, 2.3.1.180, 2.3.1.38, 2.3.1.41, 2.3.1.85, 2.3.1.86 | G_PA14_25670 [I9X27_10185] and G_PA14_43690 [I9X27_17710] | -
KAS15: Beta-ketoacyl-ACP synthase (2) | Acetyl-CoA + H+ + Malonyl-[acyl-carrier protein] → Acetoacetyl-ACP + CO2 + CoA | cytosol | 2.3.1.180, 2.3.1.207 | G_PA14_20950 [I9X27_08290] or G_PA14_21540 [I9X27_08540] or G_PA14_68360 [I9X27_27730] | -
ACACT6r: Acetyl-CoA C-acyltransferase (dodecanoyl-CoA) (r) | Acetyl-CoA + Dodecanoyl-CoA (n-C12:0CoA) ⇌ 3-Oxotetradecanoyl-CoA + CoA | cytosol | 2.3.1.16, 2.3.1.9 | G_PA14_25090 [I9X27_09945] or G_PA14_26010 [I9X27_10320] | -
HACD5i: 3-hydroxyacyl-CoA dehydrogenase (3-oxododecanoyl-CoA) | (S)-3-Hydroxydodecanoyl-CoA + NAD+ → 3-Oxododecanoyl-CoA + H+ + NADH | cytosol | 1.1.1.211, 1.1.1.35, 4.2.1.17, 5.1.2.3, 5.3.3.8 | G_PA14_25080 [I9X27_09940] or G_PA14_68530 [I9X27_27805] or G_PA14_42080 [I9X27_17055] | -
ACACT5r: Acetyl-CoA C-acyltransferase (decanoyl-CoA) (r) | 3-Oxododecanoyl-CoA + CoA → Acetyl-CoA + Decanoyl-CoA (n-C10:0CoA) | cytosol | 2.3.1.9, 2.3.1.16 | G_PA14_25090 [I9X27_09945] or G_PA14_26010 [I9X27_10320] | -
HACD1i: 3-hydroxyacyl-CoA dehydrogenase (acetoacetyl-CoA) | (S)-3-Hydroxybutanoyl-CoA + NAD+ → Acetoacetyl-CoA + H+ + NADH | cytosol | 1.1.1.35, 4.2.1.17, 5.1.2.3, 5.3.3.8 | G_PA14_25080 [I9X27_09940] or G_PA14_68530 [I9X27_27805] or G_PA14_42080 [I9X27_17055] | -
HACD2i: 3-hydroxyacyl-CoA dehydrogenase (3-oxohexanoyl-CoA) | (S)-3-Hydroxyhexanoyl-CoA + NAD+ → 3-Oxohexanoyl-CoA + H+ + NADH | cytosol | 1.1.1.211, 1.1.1.35, 4.2.1.17, 5.1.2.3, 5.3.3.8 | G_PA14_25080 [I9X27_09940] or G_PA14_68530 [I9X27_27805] or G_PA14_42080 [I9X27_17055] | -
HACD3i: 3-hydroxyacyl-CoA dehydrogenase (3-oxooctanoyl-CoA) | (S)-3-Hydroxyoctanoyl-CoA + NAD+ → 3-Oxooctanoyl-CoA + H+ + NADH | cytosol | 1.1.1.211, 1.1.1.35, 4.2.1.17, 5.1.2.3, 5.3.3.8 | G_PA14_25080 [I9X27_09940] or G_PA14_68530 [I9X27_27805] or G_PA14_42080 [I9X27_17055] | -
HACD4i: 3-hydroxyacyl-CoA dehydrogenase (3-oxodecanoyl-CoA) | (S)-3-Hydroxydecanoyl-CoA + NAD+ → 3-Oxodecanoyl-CoA + H+ + NADH | cytosol | 1.1.1.211, 1.1.1.35, 4.2.1.17, 5.1.2.3, 5.3.3.8 | G_PA14_25080 [I9X27_09940] or G_PA14_68530 [I9X27_27805] or G_PA14_42080 [I9X27_17055] | -
HACD6i: 3-hydroxyacyl-CoA dehydrogenase (3-oxotetradecanoyl-CoA) | (S)-3-Hydroxytetradecanoyl-CoA + NAD+ → 3-Oxotetradecanoyl-CoA + H+ + NADH | cytosol | 1.1.1.211, 1.1.1.35, 4.2.1.17, 5.1.2.3, 5.3.3.8 | G_PA14_25080 [I9X27_09940] or G_PA14_68530 [I9X27_27805] or G_PA14_42080 [I9X27_17055] | -
HACD7i: 3-hydroxyacyl-CoA dehydrogenase (3-oxohexadecanoyl-CoA) | (S)-3-Hydroxyhexadecanoyl-CoA + NAD+ → 3-Oxohexadecanoyl-CoA + H+ + NADH | cytosol | 1.1.1.211, 1.1.1.35, 4.2.1.17, 5.1.2.3, 5.3.3.8 | G_PA14_25080 [I9X27_09940] or G_PA14_68530 [I9X27_27805] or G_PA14_42080 [I9X27_17055] | -